Cardiolipin Biosynthesis CL(14:1(11Z)/16:0/18:1(9Z)/20:1(13Z)) (SMP0009178, PW010036)

Organism: Saccharomyces cerevisiae
Category: Metabolite Pathway / Metabolic

Description:
The biosynthesis of cardiolipin (CL) begins in the endoplasmic reticulum. Glycerone phosphate interacts with an NADPH resulting in the release of NADP and glycerol 3-phosphate. Glycerol 3-phosphate reacts with glycerol-3-phosphate O-acyltransferase resulting in the release of 1-acyl-sn-glycerol 3-phosphate (lysophosphatidic acid or LysoPA). The resulting compound reacts with an acyl-CoA via lysophosphatidate acyltransferase, resulting in the release of a phosphatidic acid (PA or 1,2-diacyl-sn-glycerol 3-phosphate). Phosphatidic acid is transported to the mitochondrial outer membrane. Once in, it gets transported into the mitochondrial inner membrane. The phosphatidic acid reacts with cytidine triphosphate through a phosphatidate cytidyltransferase resulting in the release of a CDP-diacylglycerol (CDP-DG). The resulting compound reacts with a glycerol 3-phosphate through a CDP-diacylglycerol-glycerol-3-phosphate 3-phosphatidyltransferase resulting in the release of cytidine monophosphate and phosphatidylglycerophosphate (PGP). PGP reacts with phosphatidylglycerophosphatase GEP4 resulting in the release of phosphatidylglycerol (PG). PG reacts with a CDP-DG through a cardiolipin synthase resulting in the release of CL and cytidine monophosphate. Cardiolipin remodelling begins with the removal of an acyl chain to form 1-monolysocardiolipin (1-MLCL) via the lipase Cld1p. This is followed by the enzyme Taz1p transferring an acyl chain from a phospholipid (e.g. phosphatidylcholine) to reform cardiolipin.

Proteins:
Glycerol-3-phosphate O-acyltransferase 2 (GPT2, P36148); Glycerol-3-phosphate O-acyltransferase 1 (SCT1, P32784); acyl-CoA:lyso-phospholipid acyltransferase (ALE1, Q08548); Probable 1-acyl-sn-glycerol-3-phosphate acyltransferase (SLC1, P33333); Lipase 4 (TGL4, P36165); Lysophosphatidic acid:oleoyl-CoA acyltransferase 1 (LOA1, Q06508); Lipase 5 (TGL5, Q12043); CDP-diacylglycerol--glycerol-3-phosphate 3-phosphatidyltransferase (PGS1, P25578); Phosphatidate cytidylyltransferase, mitochondrial (TAM41, P53230); Phosphatidylglycerophosphatase GEP4, mitochondrial (GEP4, P38812); Protein UPS1, mitochondrial (UPS1, Q05776); Mitochondrial distribution and morphology protein 34 (MDM34, P53083); Phosphatidate cytidylyltransferase (CDS1, P38221); Mitochondrial distribution and morphology protein 35 (MDM35, O60200); Maintenance of mitochondrial morphology protein 1 (MMM1, P41800); Mitochondrial distribution and morphology protein 10 (MDM10, P18409); Mitochondrial distribution and morphology protein 12 (MDM12, Q92328); Cardiolipin synthase (CMP-forming) (CRD1, Q07560); lipase Cldp1 (CENPK1137D_3078, N1P9W4); transacylase Taz1p (CENPK1137D_1833, N1NWI7)

Metabolites:
(2E)-Hexadecenoyl-CoA; 1-MLCL(0:0/16:0/16:0/16:0); 1-palmitoylglycerol 3-phosphate; 2-MLCL(16:0/16:0/16:0/0:0); CDP-DG(14:1(11Z)/16:0); CDP-DG(18:1(9Z)/20:1(13Z)); CL(14:1(11Z)/16:0/18:1(9Z)/20:1(13Z)); Coenzyme A; Cytidine monophosphate; Cytidine triphosphate; Glycerol 3-phosphate; Glycerone phosphate; Hydrogen Ion; NADP; NADPH; PA(14:1(11Z)/16:0); PG(14:1(11Z)/16:0); PGP(14:1(11Z)/16:0); Palmityl-CoA; Phosphate; Pyrophosphate; Water

Reactions:
1. Hydrogen Ion + Glycerone phosphate + NADPH => NADP + Glycerol 3-phosphate
2. (2E)-Hexadecenoyl-CoA + Glycerol 3-phosphate => Coenzyme A + 1-palmitoylglycerol 3-phosphate; catalysed by Glycerol-3-phosphate O-acyltransferase (GPT2, SCT1)
3. Palmityl-CoA + 1-palmitoylglycerol 3-phosphate => Coenzyme A + PA(14:1(11Z)/16:0); catalysed by oleoyl-CoA: lysophosphatidate acyltransferase (LOA1, ALE1, TGL4, SLC1, TGL5)
4. Transport: PA(14:1(11Z)/16:0) [Mitochondrial Outer Membrane] => PA(14:1(11Z)/16:0) [Inner Membrane]; transporter: Ups1/Mdm35p heterodimer (UPS1, MDM35)
5. Transport: PA(14:1(11Z)/16:0) [Endoplasmic Reticulum] => PA(14:1(11Z)/16:0) [Mitochondrial Outer Membrane]; transporter: ERMES COMPLEX (MMM1, MDM12, MDM10, MDM34)
6. PA(14:1(11Z)/16:0) + Cytidine triphosphate + Hydrogen Ion => CDP-DG(14:1(11Z)/16:0) + Pyrophosphate; catalysed by Phosphatidate cytidylyltransferase (CDS1, TAM41); EC 2.7.7.41
7. CDP-DG(14:1(11Z)/16:0) + Glycerol 3-phosphate => Cytidine monophosphate + PGP(14:1(11Z)/16:0) + Hydrogen Ion; catalysed by CDP-diacylglycerol--glycerol-3-phosphate 3-phosphatidyltransferase (PGS1); EC 2.7.8.5
8. Water + PGP(14:1(11Z)/16:0) => PG(14:1(11Z)/16:0) + Phosphate; catalysed by Phosphatidylglycerophosphatase GEP4, mitochondrial (GEP4); EC 3.1.3.27
9. CDP-DG(18:1(9Z)/20:1(13Z)) + PG(14:1(11Z)/16:0) => Cytidine monophosphate + Hydrogen Ion + CL(14:1(11Z)/16:0/18:1(9Z)/20:1(13Z)); catalysed by Cardiolipin synthase (CMP-forming) (CRD1); EC 2.7.8.41
10. CL(14:1(11Z)/16:0/18:1(9Z)/20:1(13Z)) => CL(14:1(11Z)/16:0/18:1(9Z)/20:1(13Z)) (the change is not specified)
11. CL(14:1(11Z)/16:0/18:1(9Z)/20:1(13Z)) => 1-MLCL(0:0/16:0/16:0/16:0); catalysed by lipase Cldp1 (CENPK1137D_3078)
12. 1-MLCL(0:0/16:0/16:0/16:0) => 2-MLCL(16:0/16:0/16:0/0:0)
13. 2-MLCL(16:0/16:0/16:0/0:0) => 2-MLCL(16:0/16:0/16:0/0:0) (the change is not specified)
14. 2-MLCL(16:0/16:0/16:0/0:0) => CL(14:1(11Z)/16:0/18:1(9Z)/20:1(13Z)); catalysed by transacylase Taz1p (CENPK1137D_1833)

References:
PMID 8196651, PMID 7961476, PMID 15210723, PMID 7476212, PMID 8789261, PMID 9169874, PMID 11544256, PMID 8196765, PMID 24374639, PMID 7608137, PMID 1332308, PMID 8972579, PMID 8203164